Path2Models BMID000000140619: Terpenoid backbone biosynthesis
Organism: Bacillus cereus F837/76
17 reactions and 27 genes.
The model assigns no subsystems; reactions are grouped by the KEGG pathway of their KEGG reaction, so a group may be only a fragment of its pathway. Arrows are two-way because the pipeline did not curate directions.

- CoA + acetoacetyl-CoA(4-) ⇌ 2 acetyl-CoA(4-) in the intracellular. Acetyl-CoA:acetyl-CoA C-acetyltransferase (EC 2.3.1.16, 2.3.1.9), encoded by bcf_17995 or bcf_20010 or bcf_26830.
- H(+) + pyruvate + D-glyceraldehyde 3-phosphate ⇌ CO(2) + 1-deoxy-D-xylulose 5-phosphate(2-) in the intracellular. 1-Deoxy-D-xylulose-5-phosphate pyruvate-lyase (carboxylating) (EC 2.2.1.7), encoded by bcf_20760 or MetaCyc_GHGC_4152_MONOMER.
- H(+) + NADPH + 1-deoxy-D-xylulose 5-phosphate(2-) ⇌ 2-C-methyl-D-erythritol 4-phosphate(2-) + NADP(+) in the intracellular. 1-Deoxy-D-xylulose-5-phosphate isomeroreductase (EC 1.1.1.267), encoded by bcf_18975 or MetaCyc_GHGC_3795_MONOMER.
- H(+) + diphosphate(3-) + 4-CDP-2-C-methyl-D-erythritol(2-) ⇌ H(+) + 2-C-methyl-D-erythritol 4-phosphate(2-) + CTP(3-) in the intracellular. CTP: 2-C-Methyl-D-erythritol 4-phosphate cytidylyltransferase (EC 2.7.7.60), encoded by bcf_00550 or MetaCyc_GHGC_110_MONOMER.
- Dimethylallyl diphosphate + H2O + NADP(+) ⇌ H(+) + NADPH + 1-hydroxy-2-methyl-2-(E)-butenyl 4-diphosphate in the intracellular. dimethyallyl diphosphate:NADP+ oxidoreductase (EC 1.17.1.2), encoded by bcf_21320 or MetaCyc_GHGC_4264_MONOMER.
- H(+) + 2-C-methyl-D-erythritol 2,4-cyclic diphosphate(2-) + 2 reduced ferredoxin ⇌ 2 oxidized ferredoxin + H2O + 1-hydroxy-2-methyl-2-(E)-butenyl 4-diphosphate in the intracellular. (E)-4-hydroxy-3-methylbut-2-en-1-yl-diphosphate:oxidized ferredoxin oxidoreductase (hydrating) (EC 1.17.7.1), encoded by bcf_21275 or MetaCyc_GHGC_4255_MONOMER.
- Dimethylallyl diphosphate + H2O + NAD(+) ⇌ H(+) + NADH(2-) + 1-hydroxy-2-methyl-2-(E)-butenyl 4-diphosphate in the intracellular. R08210 (EC 1.17.1.2), encoded by bcf_21320.
- H2O + NADP(+) + Isopentenyl diphosphate ⇌ H(+) + NADPH + 1-hydroxy-2-methyl-2-(E)-butenyl 4-diphosphate in the intracellular. isopentenyl-diphosphate:NAD(P)+ oxidoreductase (EC 1.17.1.2), encoded by bcf_21320 or MetaCyc_GHGC_4264_MONOMER.
- H2O + NAD(+) + Isopentenyl diphosphate ⇌ H(+) + NADH(2-) + 1-hydroxy-2-methyl-2-(E)-butenyl 4-diphosphate in the intracellular. isopentenyl-diphosphate:NAD+ oxidoreductase (EC 1.17.1.2), encoded by bcf_21320.
- H(+) + 4-CDP-2-C-methyl-D-erythritol 2-phosphate + ADP ⇌ 4-CDP-2-C-methyl-D-erythritol(2-) + ATP in the intracellular. ATP:4-(Cytidine 5'-diphospho)-2-C-methyl-D-erythritol 2-phosphotransferase (EC 2.7.1.148), encoded by bcf_00260 or MetaCyc_GHGC_52_MONOMER.
- 4-CDP-2-C-methyl-D-erythritol 2-phosphate ⇌ 2-C-methyl-D-erythritol 2,4-cyclic diphosphate(2-) + CMP in the intracellular. 2-Phospho-4-(cytidine 5'-diphospho)-2-C-methyl-D-erythritol CMP-lyase (cyclizing) (EC 4.6.1.12), encoded by bcf_00555 or MetaCyc_GHGC_111_MONOMER.
- Dimethylallyl diphosphate ⇌ Isopentenyl diphosphate in the intracellular. Isopentenyl-diphosphate delta3-delta2-isomerase (EC 5.3.3.2), encoded by bcf_07590 or MetaCyc_GHGC_1518_MONOMER.
- Dimethylallyl diphosphate + Isopentenyl diphosphate ⇌ Geranyl diphosphate + diphosphate(3-) in the intracellular. GPPSYN-RXN (EC 2.5.1.1, 2.5.1.10, 2.5.1.29), encoded by bcf_20765.
- Geranyl diphosphate + Isopentenyl diphosphate ⇌ diphosphate(3-) + Farnesyl diphosphate in the intracellular. Geranyl-diphosphate:isopentenyl-diphosphate geranyltrans-transferase (EC 2.5.1.1, 2.5.1.10, 2.5.1.29), encoded by bcf_20765 or MetaCyc_GHGC_4153_MONOMER.
- Farnesyl diphosphate + 8 Isopentenyl diphosphate ⇌ 8 diphosphate(3-) + Undecaprenyl diphosphate in the intracellular. (2E,6E)-farnesyl-diphosphate:isopentenyl-diphosphate cistransferase (adding 8 isopentenyl units) (EC 2.5.1.31), encoded by bcf_18985 or MetaCyc_GHGC_3797_MONOMER.
- Farnesyl diphosphate + Isopentenyl diphosphate ⇌ diphosphate(3-) + Geranylgeranyl diphosphate in the intracellular. trans,trans-Farnesyl-diphosphate:isopentenyl-diphosphate farnesyltranstransferase (EC 2.5.1.29), encoded by bcf_20765.
- Farnesyl diphosphate + 4 Isopentenyl diphosphate ⇌ 4 diphosphate(3-) + all-trans-Heptaprenyl diphosphate in the intracellular. (2E,6E)-farnesyl-diphosphate:isopentenyl-diphosphate farnesyltranstransferase (adding 4 isopentenyl units) (EC 2.5.1.30), encoded by bcf_07655 or bcf_07665 or MetaCyc_GHGC_1531_MONOMER or MetaCyc_GHGC_1533_MONOMER.

Genes: bcf_17995, bcf_20010, bcf_26830, bcf_20760, MetaCyc_GHGC_4152_MONOMER, bcf_18975, MetaCyc_GHGC_3795_MONOMER, bcf_00550, MetaCyc_GHGC_110_MONOMER, bcf_00260, MetaCyc_GHGC_52_MONOMER, bcf_00555, MetaCyc_GHGC_111_MONOMER, bcf_21275, MetaCyc_GHGC_4255_MONOMER, bcf_21320, MetaCyc_GHGC_4264_MONOMER, bcf_07590, MetaCyc_GHGC_1518_MONOMER, bcf_20765, MetaCyc_GHGC_4153_MONOMER, bcf_18985, MetaCyc_GHGC_3797_MONOMER, bcf_07655, bcf_07665, MetaCyc_GHGC_1531_MONOMER, MetaCyc_GHGC_1533_MONOMER